Organism: Pseudomonas nitroreducens HBP1
Category: Metabolite Pathway / Metabolic
Propagated by homology from SMP0002125

## Description
The degradation of methylglyoxal starts with methylglyoxal being degraded by interacting with glutathione and a glyoxalase resulting in the release of a (R)-S-lactoylglutatione. This compound in turn reacts with a water molecule through a glyoxalase II resulting in the releas of glutathione, a hydrogen ion and an R-lactate. The R-lactate in turn reacts with an ubiquinone through a D-lactate dehydrogenase resulting in the release of an ubiquinol and a pyruvate which can then be incorporated the pyruvate metabolism

Pathway: Methylglyoxal Degradation I (SMP0345926)